Amino sugar and nucleotide sugar metabolism in Caldicellulosiruptor saccharolyticus DSM 8903
Subsystem of KBase model GCF_000016545.1, a genome-scale metabolic model of Caldicellulosiruptor saccharolyticus DSM 8903. It holds 10 reactions and 11 genes.
The model file names no subsystems; reactions are grouped by the subsystem or pathway that their identifiers have in BiGG, VMH, KEGG or MetaCyc, so a group may be only a fragment of its pathway.

1. N-Acetyl-D-glucosamine-6-phosphate amidohydrolase, EC 3.5.1.25
   H2O + N-Acetyl-D-glucosamine 6-phosphate <-> Acetate + D-Glucosamine phosphate  (cytosol)
   Genes: CSAC_RS12825

2. D-Glucosamine 1-phosphate 1,6-phosphomutase, EC 5.4.2.10
   D-Glucosamine1-phosphate <-> D-Glucosamine phosphate  (cytosol)
   Genes: CSAC_RS03075

3. UDP-N-acetylmuramate:NADP+ oxidoreductase, EC 1.1.1.158, 1.3.1.98
   NADP + UDP-MurNAc <-> NADPH + H+ + UDP-N-acetylglucosamine enolpyruvate  (cytosol)
   Genes: CSAC_RS05855

4. Phosphoenolpyruvate:UDP-N-acetyl-D-glucosamine 1-carboxyvinyl-transferase, EC 2.5.1.7
   UDP-N-acetylglucosamine + Phosphoenolpyruvate <-> Phosphate + UDP-N-acetylglucosamine enolpyruvate  (cytosol)
   Genes: CSAC_RS06040 and CSAC_RS02090 and CSAC_RS04700

5. Acetyl-CoA:D-glucosamine-1-phosphate N-acetyltransferase, EC 2.3.1.157
   Acetyl-CoA + D-Glucosamine1-phosphate -> CoA + H+ + N-Acetyl-D-glucosamine1-phosphate  (cytosol)
   Genes: CSAC_RS06065

6. UTP:N-acetyl-alpha-D-glucosamine-1-phosphate uridylyltransferase, EC 2.7.7.23
   UTP + N-Acetyl-D-glucosamine1-phosphate <-> PPi + UDP-N-acetylglucosamine  (cytosol)
   Genes: CSAC_RS06065

7. UDP-N-acetyl-D-glucosamine 2-epimerase, EC 3.2.1.183, 5.1.3.14
   H2O + UDP-N-acetylglucosamine -> UDP + N-Acetyl-D-mannosamine  (cytosol)
   Genes: CSAC_RS05100

8. N-acetyl-D-glucosamine 2-epimerase, EC 2.7.1.59, 5.1.3.8
   N-Acetyl-D-glucosamine <-> N-Acetyl-D-mannosamine  (cytosol)
   Genes: CSAC_RS01500

9. UDP-N-acetyl-D-glucosamine 4-epimerase, EC 5.1.3.2, 5.1.3.7
   UDP-N-acetylglucosamine <-> UDP-N-acetyl-D-galactosamine  (cytosol)
   Genes: CSAC_RS08085 and CSAC_RS07660

10. UDP-N-acetyl-D-glucosamine 2-epimerase, EC 5.1.3.14
   UDP-N-acetylglucosamine <-> UDP-N-acetyl-D-mannosamine  (cytosol)
   Genes: CSAC_RS05100